MALME_3M (SysBioChalmers/EnzymeConstrained_humanModels): Phosphatidylinositol phosphate metabolism
Organism: Homo sapiens
11 reactions and 12 genes.

1. Glcn-Acylpi Mannosyltransferase, Endoplasmic Reticulum (GPIMTer_U), EC 1.1.1.44
   glucosaminyl-acylphosphatidylinositol + 0.1 Dolichyl Phosphate D-Mannose, Human Uterine Homolog -> H+ + mgacpail heparan sulfate + 0.1 Dolichyl Phosphate  (endoplasmic reticulum)
   Genes: PIGM and PIGX
   Evidence: PMID 11226175, 15635094

2. H2 Mannosyltransferase, Endoplasmic Reticulum (H2MTer_U), EC 4.6.1.2
   mgacpail heparan sulfate + 0.1 Dolichyl Phosphate D-Mannose, Human Uterine Homolog -> H+ + m2gacpail heparan sulfate + 0.1 Dolichyl Phosphate  (endoplasmic reticulum)
   Genes: PIGV
   Evidence: PMID 15623507

3. H3 Mannosyltransferase, Endoplasmic Reticulum (H3MTer_U)
   m2gacpail heparan sulfate + 0.1 Dolichyl Phosphate D-Mannose, Human Uterine Homolog -> H+ + m3gacpail heparan sulfate + 0.1 Dolichyl Phosphate  (endoplasmic reticulum)
   Genes: PIGB
   Evidence: PMID 8861954

4. H5 Mannosyltransferase, Endoplasmic Reticulum (H5MTer_U)
   emgacpail heparan sulfate + 0.1 Dolichyl Phosphate D-Mannose, Human Uterine Homolog -> H+ + memgacpail heparan sulfate + 0.1 Dolichyl Phosphate  (endoplasmic reticulum)
   Genes: PIGV
   Evidence: PMID 15623507

5. B Mannosyltransferase, Endoplasmic Reticulum (BMTer_U)
   memgacpail heparan sulfate + 0.1 Dolichyl Phosphate D-Mannose, Human Uterine Homolog -> H+ + m2emgacpail heparan sulfate + 0.1 Dolichyl Phosphate  (endoplasmic reticulum)
   Genes: PIGB
   Evidence: PMID 8861954

6. H6 Mannosyltransferase, Endoplasmic Reticulum (H6MTer_U)
   m2emgacpail heparan sulfate + 0.1 Dolichyl Phosphate D-Mannose, Human Uterine Homolog -> H+ + m3emgacpail heparan sulfate + 0.1 Dolichyl Phosphate  (endoplasmic reticulum)
   Genes: PIGZ
   Evidence: PMID 15208306

7. H7 Mannosyltransferase, Endoplasmic Reticulum (H7MTer_U)
   em2emgacpail heparan sulfate + 0.1 Dolichyl Phosphate D-Mannose, Human Uterine Homolog -> H+ + mem2emgacpail heparan sulfate + 0.1 Dolichyl Phosphate  (endoplasmic reticulum)
   Genes: PIGZ
   Evidence: PMID 15208306

8. Phosphatidylinositol-3,4-Bisphosphate 4-Phosphatase (RE1447M), EC 3.1.3.66
   H2O + phosphatidylinositol-4,5-bisphosphate <-> Pi + 1-phosphatidyl-1D-myo-inositol-5-phosphate  (mitochondria)
   Genes: OXSM
   Evidence: PMID 11756679, 7556092, 7567999, 9295334, 9356448

9. 1-Phosphatidylinositol 4-Kinase (RE2972M), EC 2.7.1.67
   ATP + 1-phosphatidyl-1D-myo-inositol-5-phosphate -> ADP + H+ + phosphatidylinositol-4,5-bisphosphate  (mitochondria)
   Genes: PI4KB or PI4KA
   Evidence: PMID 10358929, 11493657, 7961848, 9211928

10. 1-Phosphatidylinositol-4-Phosphate 5-Kinase (RE1957R), EC 2.7.1.68
   ATP + phosphatidylinositol-3,5-bisphosphate -> ADP + H+ + phosphatidylinositol-3,4,5-trisphosphate  (endoplasmic reticulum)
   Genes: PIP4K2A or PIP4K2C or PIP4K2B
   Evidence: PMID 10231032, 10358929, 11493657, 9211928

11. Phosphatidylinositol-3,4,5-Trisphosphate 3-Phosphatase (RE3268R), EC 3.1.3.67
   H2O + phosphatidylinositol-3,4,5-trisphosphate <-> phosphatidylinositol-3,5-bisphosphate + Pi  (endoplasmic reticulum)
   Genes: TPTE2
   Evidence: PMID 7556092

Genes: PIGB, PIGM, PIGX, PIGV, PIGZ, OXSM, PIP4K2A, PIP4K2C, PIP4K2B, PI4KB, PI4KA, TPTE2